AGORA2 Salmonella enterica subsp enterica serovar Montevideo str IA 2010008286: Beta-alanine metabolism
Organism: Salmonella enterica subsp enterica serovar Montevideo str IA 2010008286
4 reactions and 3 genes.

- 4-Aminobutanal + H2O + NAD+ => 4-Aminobutanoate + 2 H+ + NADH in the cytosol. Aminobutyraldehyde Dehydrogenase (EC 1.2.1.-, 1.2.1.19, 1.2.1.3), encoded by SEEM8286_RS28145 or SEEM8286_RS42185.
- 4-Aminobutanal + H2O + NADP+ <=> 4-Aminobutanoate + 2 H+ + NADPH in the cytosol. 4-Aminobutyraldehyde:nad[c]+ oxidoreductase (EC 1.2.1.3), encoded by SEEM8286_RS28145.
- L-aspartate + H+ => beta-alanine + CO2 in the cytosol. Aspartate 1-Decarboxylase (EC 4.1.1.11, 4.1.1.15), encoded by 882868.3.651.peg.
- beta-Aminopropion aldehyde + H2O + NAD+ => beta-alanine + 2 H+ + NADH in the cytosol. Beta-Aminopropion Aldehyde:NAD+ Oxidoreductase, encoded by SEEM8286_RS28145.